AGORA2 Escherichia coli KTE56: Pyrimidine synthesis
Organism: Escherichia coli KTE56
23 reactions and 22 genes.

1. Carbamoyl-Phosphate Synthase (Glutamine-Hydrolysing) (CBPS), EC 6.3.5.5
   2 ATP + L-glutamine + H2O + Bicarbonate -> 2 ADP + Carbamoyl phosphate + L-glutamate + 2 H+ + phosphate  (cytosol)
   Genes: 1182663.3.2552_4.peg or 1182663.3.2553_1.peg

2. aspartate carbamoyltransferase (ASPCT), EC 2.1.3.2
   L-aspartate + Carbamoyl phosphate -> N-Carbamoyl-L-aspartate + H+ + phosphate  (cytosol)
   Genes: 1182663.3.2348_5.peg

3. Dihydroorotase (DHORTS), EC 3.5.2.3
   (S)-dihydroorotate + H2O <-> N-Carbamoyl-L-aspartate + H+  (cytosol)
   Genes: 1182663.3.3611_6.peg

4. CTP Synthase (Glutamine) (CTPS2), EC 6.3.4.2
   ATP + L-glutamine + H2O + UTP -> ADP + CTP + L-glutamate + 2 H+ + phosphate  (cytosol)
   Genes: 1182663.3.745_19.peg

5. dihydoorotic acid dehydrogenase (quinone8) (DHORD2), EC 1.3.5.2
   (S)-dihydroorotate + Ubiquinone-8 -> Orotate + Ubiquinol-8  (cytosol)
   Genes: 1182663.3.3484_12.peg

6. Orotidine-5-phosphate pyrophosphate phosphoribosyltransferase (OROTPT), EC 2.4.2.10
   Orotate + 5-Phospho-alpha-D-ribose 1-diphosphate -> Orotidine 5-phosphate + Diphosphate  (cytosol)
   Genes: 1182663.3.1689_13.peg

7. Orotidine-5-Phosphate Decarboxylase (OMPDC), EC 4.1.1.23
   H+ + Orotidine 5-phosphate -> CO2 + UMP  (cytosol)
   Genes: 1182663.3.3818_14.peg

8. dihydroorotic acid (menaquinone-8) (DHORD5), EC 1.3.5.2
   (S)-dihydroorotate + Menaquinone 8 -> Menaquinol 8 + Orotate  (cytosol)
   Genes: 1182663.3.3484_12.peg

9. Uridine Kinase (ATP:Uridine) (URIK1), EC 2.7.1.213, 2.7.1.48
   ATP + Uridine -> ADP + H+ + UMP  (cytosol)
   Genes: A1SK_RS21555 or WP_001295424.1 or (WP_001556194.1 or A1SK_RS18210)

10. cytidine kinase (dCTP:Cytidine) (URIK10), EC 2.7.1.48
   Cytidine + dCTP -> CMP + dCDP + H+  (cytosol)
   Genes: A1SK_RS21555 or (WP_001556194.1 or A1SK_RS18210)

11. cytidine kinase (dUTP:Cytidine) (URIK11), EC 2.7.1.48
   Cytidine + dUTP -> CMP + dUDP + H+  (cytosol)
   Genes: A1SK_RS21555 or (WP_001556194.1 or A1SK_RS18210)

12. cytidine kinase (dATP:Cytidine) (URIK12), EC 2.7.1.48
   Cytidine + dATP -> CMP + dADP + H+  (cytosol)
   Genes: A1SK_RS21555 or (WP_001556194.1 or A1SK_RS18210)

13. cytidine kinase (dGTP:Cytidine) (URIK13), EC 2.7.1.48
   Cytidine + dGTP -> CMP + dGDP + H+  (cytosol)
   Genes: A1SK_RS21555 or (A1SK_RS18210 or WP_001556194.1)

14. cytidine kinase (dTTP:Cytidine) (URIK14), EC 2.7.1.48
   Cytidine + dTTP -> CMP + dTDP + H+  (cytosol)
   Genes: A1SK_RS21555 or (A1SK_RS18210 or WP_001556194.1)

15. uridine kinase (GTP:Uridine) (URIK2), EC 2.7.1.48
   GTP + Uridine -> GDP + H+ + UMP  (cytosol)
   Genes: A1SK_RS21555 or WP_001295424.1 or (WP_001556194.1 or A1SK_RS18210)

16. uridine kinase (ITP:Uridine) (URIK3), EC 2.7.1.48
   ITP(3-) + Uridine -> H+ + IDP(3-) + UMP  (cytosol)
   Genes: A1SK_RS21555 or WP_001295424.1 or (WP_001556194.1 or A1SK_RS18210)

17. uridine kinase (UTP:Uridine) (URIK4), EC 2.7.1.48
   Uridine + UTP -> H+ + UDP + UMP  (cytosol)
   Genes: A1SK_RS21555 or (A1SK_RS18210 or WP_001556194.1)

18. uridine kinase (dCTP:Uridine) (URIK5), EC 2.7.1.48
   dCTP + Uridine -> dCDP + H+ + UMP  (cytosol)
   Genes: A1SK_RS21555 or (WP_001556194.1 or A1SK_RS18210)

19. uridine kinase (dUTP:Uridine) (URIK6), EC 2.7.1.48
   dUTP + Uridine -> dUDP + H+ + UMP  (cytosol)
   Genes: A1SK_RS21555 or (WP_001556194.1 or A1SK_RS18210)

20. uridine kinase (dATP:Uridine) (URIK7), EC 2.7.1.48
   dATP + Uridine -> dADP + H+ + UMP  (cytosol)
   Genes: A1SK_RS21555 or (A1SK_RS18210 or WP_001556194.1)

21. uridine kinase (dGTP:Uridine) (URIK8), EC 2.7.1.48
   dGTP + Uridine -> dGDP + H+ + UMP  (cytosol)
   Genes: A1SK_RS21555 or (WP_001556194.1 or A1SK_RS18210)

22. uridine kinase (dTTP:Uridine) (URIK9), EC 2.7.1.48
   dTTP + Uridine -> dTDP + H+ + UMP  (cytosol)
   Genes: A1SK_RS21555 or (A1SK_RS18210 or WP_001556194.1)

23. yUMP synthetase (YUMPS), EC 4.2.1.70
   alpha-D-Ribose 5-phosphate + uracil <-> H2O + Pseudouridine 5-phosphate  (cytosol)
   Genes: (A1SK_RS16405 and A1SK_RS20310) or ((WP_000079100.1 or A1SK_RS19045) and A1SK_RS04570 and A1SK_RS04035 and A1SK_RS20990 and (WP_000846343.1 or A1SK_RS04815) and A1SK_RS09785)

Genes: 1182663.3.2348_5.peg, 1182663.3.2552_4.peg, 1182663.3.2553_1.peg, 1182663.3.745_19.peg, 1182663.3.3484_12.peg, 1182663.3.3611_6.peg, 1182663.3.3818_14.peg, 1182663.3.1689_13.peg, A1SK_RS21555, WP_001295424.1, WP_001556194.1, A1SK_RS18210, A1SK_RS16405, A1SK_RS20310, WP_000079100.1, A1SK_RS19045, A1SK_RS04570, A1SK_RS04035, A1SK_RS20990, WP_000846343.1, A1SK_RS04815, A1SK_RS09785